A KEGG organism pathway
Organism: Acidovorax sp. RAC01 (Prokaryotes > Bacteria > Betaproteobacteria > Acidovorax)
The steps and any description are KEGG's general ones. This genome's genes are matched to them by orthology.

[Reactions]
Trinitrotoluene => 4-Hydroxylamino-2,6-dinitrotoluene. Trinitrotoluene + 2 NADPH + 2 H+ <=> 4-Hydroxylamino-2,6-dinitrotoluene + 2 NADP+ + H2O (R08014, EC 1.-.-.-). Catalysed by N-ethylmaleimide reductase: BSY15_1509.
Trinitrotoluene => 4-Hydroxylamino-2,6-dinitrotoluene. Trinitrotoluene + 2 NADH + 2 H+ <=> 4-Hydroxylamino-2,6-dinitrotoluene + 2 NAD+ + H2O (R08017, EC 1.-.-.-). Catalysed by N-ethylmaleimide reductase: BSY15_1509.
Trinitrotoluene => 2-Hydroxylamino-4,6-dinitrotoluene. Trinitrotoluene + 2 NADH + 2 H+ <=> 2-Hydroxylamino-4,6-dinitrotoluene + 2 NAD+ + H2O (R08042, EC 1.-.-.-). Catalysed by N-ethylmaleimide reductase: BSY15_1509.

This pathway is Nitrotoluene degradation - Acidovorax sp. RAC01.
KEGG pathway acra00633
Class: Metabolism > Xenobiotics biodegradation and metabolism
